One subsystem of SRR9219825.asm1 (Gibbons-Lab/2021_microbiome_course_data), a genome-scale metabolic model of an organism or community that the file does not name: 23 reactions.
The model file names no subsystems; reactions are grouped by the subsystem or pathway that their identifiers have in BiGG, VMH, KEGG or MetaCyc, so a group may be only a fragment of its pathway.

reaction | equation | compartment | EC | gene rule | PMID
1,4-alpha-D-glucan transport via diffusion (extracellular to periplasm) irreversible | 1,4-alpha-D-glucan [extracellular space] -> 1,4-alpha-D-glucan [periplasm] | several | 2.4.1.161 | - | -
2 5 diketo D gluconate transport via diffusion  extracellular to periplasm | 2,5-diketo-D-gluconate [extracellular space] <-> 2,5-diketo-D-gluconate [periplasm] | several | - | - | -
3OXOADPt LPAREN ex RPAREN | 3-Oxoadipate [extracellular space] <-> 3-Oxoadipate [periplasm] | several | - | - | -
Protocatechuate outher membrane transport | 3,4-Dihydroxybenzoate [extracellular space] <-> 3,4-Dihydroxybenzoate [periplasm] | several | - | - | -
4-Hydroxybenzoate transport (extracellular) | 4-Hydroxybenzoate [extracellular space] <-> 4-Hydroxybenzoate [periplasm] | several | - | - | -
4 Oxopentanoate transport via diffusion | 4 Oxopentanoate [extracellular space] <-> 4 Oxopentanoate [periplasm] | several | - | - | -
Benzyl alcohol transport via diffusion (extraorganism to periplasm) | Benzyl alcohol [periplasm] <-> Benzyl alcohol [extracellular space] | several | - | - | -
Co transport via diffusion (extracellular to periplasm) | Carbon monoxide [extracellular space] <-> Carbon monoxide [periplasm] | several | - | none (spontaneous) | -
Creatine transport via diffusion  extracellular to periplasm | Creatine cytosol [extracellular space] <-> Creatine cytosol [periplasm] | several | - | - | -
Creatinine transport via diffusion  extracellular to periplasm | Creatinine [extracellular space] <-> Creatinine [periplasm] | several | - | - | -
Ferric-dicitrate transport via ton system (extracellular) | Fe(III)dicitrate [extracellular space] + H+ [periplasm] -> Fe(III)dicitrate [periplasm] + H+ [cytosol] | several | - | - | -
Fe-enterobactin transport via ton system (extracellular) | Fe-enterobactin [extracellular space] + H+ [periplasm] -> Fe-enterobactin [periplasm] + H+ [cytosol] | several | - | - | -
Glutarate transport via diffusion  extracellular to periplasm | Glutarate [extracellular space] <-> Glutarate [periplasm] | several | - | - | -
Bicarbonate transport via diffusion (extracellular to periplasm) | Bicarbonate [extracellular space] <-> Bicarbonate [periplasm] | several | - | - | -
MaltoseMaltotriose transport via diffusion (extracellular to periplasm) irreversible | Maltose [extracellular space] -> Maltose [periplasm] | several | - | - | -
Phenylethanol transport difusion | Phenylethyl alcohol [extracellular space] <-> Phenylethyl alcohol [periplasm] | several | - | - | -
R 3 Hydroxy acid transport diffusion C100  extracellular to periplasm | 3 hydroxydecanoic acid [periplasm] <-> 3 hydroxydecanoic acid [extracellular space] | several | - | - | -
R 3 Hydroxy acid transport diffusion C101  extracellular to periplasm | 3 Hydroxy 4Z decenic acid [periplasm] <-> 3 Hydroxy 4Z decenic acid [extracellular space] | several | - | - | -
R 3 Hydroxy acid transport diffusion C140  extracellularperiplasm | 3 Hydroxytetradecanoic acid [periplasm] <-> 3 Hydroxytetradecanoic acid [extracellular space] | several | - | - | -
R 3 Hydroxy acid transport diffusion C60  extracellular to periplasm | 3 hydroxyhexanoic acid [periplasm] <-> 3 hydroxyhexanoic acid [extracellular space] | several | - | - | -
Salmochelin S4 Fe III transport via ton system extracellular | H+ [periplasm] + Salmochelin-S4-Fe-III [extracellular space] -> H+ [cytosol] + Salmochelin-S4-Fe-III [periplasm] | several | - | - | -
Trinitrotoluene transport via diffusion  extracellular to periplasm  irreversible | 2 4 6 Trinitrotoluene [extracellular space] -> 2 4 6 Trinitrotoluene [periplasm] | several | - | - | -
Uridine transport via diffusion (extracellular to periplasm) | Uridine [extracellular space] <-> Uridine [periplasm] | several | - | - | -

Subsystem: Transport, Outer Membrane